Alternate Carbon Metabolism in an organism or community that the file does not name
Subsystem of SRR9220406.asm1 (Gibbons-Lab/2021_microbiome_course_data), a genome-scale metabolic model of an organism or community that the file does not name. It holds 207 reactions and 243 genes.
The model file names no subsystems; reactions are grouped by the subsystem or pathway that their identifiers have in BiGG, VMH, KEGG or MetaCyc, so a group may be only a fragment of its pathway.

- (S)-Propane-1,2-diol [extracellular space] ⇌ (S)-Propane-1,2-diol [cytosol]. S-Propane-1,2-diol facilitated transport, encoded by k141_92_94.
- H+ + L-Lactaldehyde + NADH ⇌ (S)-Propane-1,2-diol + NAD+ in the cytosol. Lacaldehyde reductase (S-propane-1,2-diol forming) (EC 1.1.1.77), encoded by k141_106_199 or k141_187_131.
- 3-Hydroxypropanal + H+ + NADPH ⇌ 1,3-Propanediol + NADP+ in the cytosol. 1,3-propanediol dehydrogenase, encoded by k141_168_6.
- 2-Dehydro-D-gluconate + H+ + NADH → D-Gluconate + NAD+ in the cytosol. 2-dehydro-D-gluconate reductase (NADH), encoded by k141_43_8.
- D-Gluconate + NAD+ ⇌ 5-Dehydro-D-gluconate + H+ + NADH in the cytosol. 5-keto-D-gluconate 5-reductase, encoded by k141_106_158 or k141_47_8.
- 5-Dehydro-D-gluconate + H+ + NADPH → D-Gluconate + NADP+ in the cytosol. 5-dehydro-D-gluconate reductase (EC 1.1.1.69), encoded by k141_47_8.
- ATP + D-Gluconate → 6-Phospho-D-gluconate + ADP + H+ in the cytosol. Gluconokinase (EC 2.7.1.12), encoded by k141_106_223 or k141_47_6 or k141_62_115.
- 6-Phospho-D-gluconate + H2O → D-Gluconate + Phosphate in the cytosol. Phosphogluconate phosphatase, encoded by k141_106_306 or k141_138_50.
- 5-Dehydro-D-gluconate + H+ + NADH ⇌ L-Idonate + NAD+ in the cytosol. L-idonate 5-dehydrogenase (EC 1.1.1.264, 1.1.1.366), encoded by k141_47_7.
- 5-Dehydro-D-gluconate + H+ + NADPH → L-Idonate + NADP+ in the cytosol. L-indonate 5-dehydrogenase (NADP) (EC 1.1.1.264), encoded by k141_47_7.
- 2-Dehydro-D-gluconate + H+ + NADPH → D-Gluconate + NADP+ in the cytosol. 2-dehydro-D-gluconate reductase (NADPH) (EC 1.1.1.215), encoded by k141_43_8.
- 2-Hydroxyhepta-2-4-dienedioate + H2O → 2,4-Dihydroxyhept-2-enedioate in the cytosol. 2hh24dd hydratase, encoded by k141_163_30.
- 2,4-Dihydroxyhept-2-enedioate → Pyruvate + Succinic semialdehyde in the cytosol. 2,4-dihydroxyhept-2-ene-1,7-dioic acid aldolase (EC 4.1.2.52), encoded by k141_163_31 or (k141_101_181 and k141_163_31).
- 2-dehydro-3-deoxy-D-arabinonate ⇌ Glycolaldehyde + Pyruvate in the cytosol. 2-dehydro-3-deoxy-D-arabinonate Aldolase, encoded by k141_3_13.
- 2-Dehydro-3-deoxy-D-galactonate 6-phosphate ⇌ Glyceraldehyde 3-phosphate + Pyruvate in the cytosol. 2-dehydro-3-deoxy-6-phosphogalactonate aldolase (EC 4.1.2.21, 4.1.2.55), encoded by k141_138_29.
- Glyceraldehyde 3-phosphate + H2O → D-Glyceraldehyde + Phosphate in the cytosol. Glyceraldehyde-3-phosphate phosphatase, encoded by k141_139_116.
- D-Glyceraldehyde + H+ + NADH ⇌ Glycerol + NAD+ in the cytosol. Alcohol dehydrogenase (glycerol) (EC 1.1.1.21, 1.1.1.72), encoded by k141_168_229 or k141_168_6 or k141_187_131 or k141_1_97 or k141_26_20 or k141_34_16 or k141_43_44 or k141_43_45.
- Glycerol + NAD+ → Dihydroxyacetone + H+ + NADH in the cytosol. Glycerol dehydrogenase (EC 1.1.1.6), encoded by k141_213_133 or k141_92_116.
- Dihydroxyacetone + Phosphoenolpyruvate → Dihydroxyacetone phosphate + Pyruvate in the cytosol. Dihydroxyacetone phosphotransferase (EC 2.7.1.121), encoded by (k141_41_38 and k141_41_39) or (k141_134_83 and k141_41_38 and k141_41_39) or (k141_134_83 and k141_134_84 and k141_41_38 and k141_41_39 and k141_41_40).
- Dihydroxyacetone phosphate + H2O → Dihydroxyacetone + Phosphate in the cytosol. Alkaline phosphatase (EC 3.1.3.1, 3.1.3.2), encoded by k141_106_306 or k141_187_111.
- L-Fuculose 1-phosphate ⇌ Dihydroxyacetone phosphate + L-Lactaldehyde in the cytosol. L-fuculose 1-phosphate aldolase (EC 4.1.2.17), encoded by k141_106_198 or k141_84_186.
- Glycerol 3-phosphate + NADP+ ⇌ Dihydroxyacetone phosphate + H+ + NADPH in the cytosol. Glycerol-3-phosphate dehydrogenase (NADP) (EC 1.1.1.94), encoded by k141_137_46.
- L-Rhamnulose 1-phosphate ⇌ Dihydroxyacetone phosphate + L-Lactaldehyde in the cytosol. Rhamnulose-1-phosphate aldolase (EC 4.1.2.19), encoded by k141_92_31 or k141_92_33.
- D-Tagatose 1,6-biphosphate ⇌ Dihydroxyacetone phosphate + Glyceraldehyde 3-phosphate in the cytosol. Tagatose-bisphosphate aldolase (EC 4.1.2.40), encoded by k141_168_124 or (k141_101_26 and k141_101_27) or (k141_168_117 and k141_168_124).
- H2O + L-Lactaldehyde + NAD+ → 2 H+ + L-Lactate + NADH in the cytosol. Lactaldehyde dehydrogenase (EC 1.2.1.22), encoded by k141_134_54 or k141_187_177 or k141_21_106 or k141_21_49 or k141_43_44.
- H+ + L-Lactaldehyde + NADPH → (S)-Propane-1,2-diol + NADP+ in the cytosol. Lacaldehyde reductase (S-propane-1,2-diol forming), encoded by k141_187_160.
- Methylisocitrate ⇌ Pyruvate + Succinate in the cytosol. Methylisocitrate lyase (EC 4.1.3.30), encoded by k141_187_155 or k141_84_4.
- 3-Methylbutanoic acid + Succinyl-CoA ⇌ Isovaleryl-CoA + Succinate in the cytosol. 3-oxoacid CoA-transferase (Succinyl-CoA: 3-methylbutanoate), encoded by k141_106_64.
- FAD + Isovaleryl-CoA ⇌ 3-Methylbut-2-enoyl-CoA + FADH2 in the cytosol. 3-Methylbutanoyl-CoA:(acceptor) 2,3-oxidoreductase (EC 1.3.8.4, 1.3.8.7, 1.3.99.10), encoded by k141_194_67.
- Propanoyl-CoA + Succinate → Propionate (n-C3:0) + Succinyl-CoA in the cytosol. Propanoyl-CoA: succinate CoA-transferase (EC 2.8.3.1), encoded by k141_106_64.
- ATP + CoA + Propionate (n-C3:0) → ADP + Phosphate + Propanoyl-CoA in the cytosol. Acetate-CoA ligase (ADP-forming) (EC 6.2.1.13), encoded by k141_187_152 or k141_84_64.
- H2O + Oxaloacetate + Propanoyl-CoA → 2-Methylcitrate + CoA + H+ in the cytosol. 2-methylcitrate synthase (EC 2.3.3.5), encoded by k141_187_154.
- 2-Methylcitrate → Cis-2-Methylaconitate + H2O in the cytosol. 2-methylcitrate dehydratase (EC 4.2.1.79), encoded by k141_187_153.
- Cis-2-Methylaconitate + H2O ⇌ Methylisocitrate in the cytosol. 2-methylisocitrate dehydratase (EC 4.2.1.99), encoded by k141_174_35 or k141_194_142 or k141_21_24.
- NADP+ + Propanoyl-CoA ⇌ H+ + NADPH + Propenoyl-CoA in the cytosol. Propanoyl-CoA:NADP+ 2-oxidoreductase (EC 1.3.1.-, 1.3.1.84), encoded by k141_168_229.
- Phosphate + Propanoyl-CoA → CoA + Propanoyl phosphate in the cytosol. Phosphate acetyltransferase (EC 2.3.1.222, 2.3.1.8), encoded by k141_134_46 or k141_81_86.
- ADP + Propanoyl phosphate ⇌ ATP + Propionate (n-C3:0) in the cytosol. Propionate kinase (EC 2.7.2.15), encoded by k141_139_284 or k141_168_102 or k141_81_87.
- Succinyl-CoA → (S)-Methylmalonyl-CoA in the cytosol. Methylmalonyl-CoA mutase, encoded by k141_106_67.
- H+ + (S)-Methylmalonyl-CoA → CO2 + Propanoyl-CoA in the cytosol. Methylmalonyl-CoA decarboxylase (EC 4.1.1.41, 4.1.1.9), encoded by k141_106_65.
- (R)-Methylmalonyl-CoA ⇌ (S)-Methylmalonyl-CoA in the cytosol. Methylmalonyl-CoA epimerase (EC 5.1.99.1), no gene assigned.
- Succinyl-CoA → (R)-Methylmalonyl-CoA in the cytosol. Methylmalonyl-CoA mutase (EC 5.4.99.2), encoded by k141_106_67.
- ATP + Glycerol → ADP + Glycerol 3-phosphate + H+ in the cytosol. Glycerol kinase (EC 2.7.1.30), encoded by k141_106_195 or k141_106_223 or k141_92_93.
- Glycerol 3-phosphate + H2O → Glycerol + Phosphate in the cytosol. Glycerol-3-phosphatase (EC 3.1.3.2, 3.1.3.21), encoded by k141_152_21 or k141_213_70 or k141_81_90.
- 3-hydroxycinnamic acid + H+ + NADH + O2 → 2,3-dihydroxicinnamic acid + H2O + NAD+ in the cytosol. 3-hydroxycinnamate hydroxylase (EC 1.14.13.127), encoded by k141_187_140.
- 2,3-dihydroxicinnamic acid + O2 → H+ + 2-hydroxy-6-ketononatrienedioate in the cytosol. 2,3-dihydroxycinnamate 1,2-dioxygenase (EC 1.13.11.16), encoded by k141_187_139.
- H2O + 2-hydroxy-6-ketononatrienedioate → Fumarate + H+ + 2-Oxopent-4-enoate in the cytosol. 2-hydroxy-6-ketononotrienedioate hydrolase (EC 3.7.1.14), encoded by k141_187_138.
- H2O + 2-Oxopent-4-enoate → 4-Hydroxy-2-oxopentanoate in the cytosol. 2-oxopent-4-enoate hydratase (EC 4.2.1.80), encoded by k141_163_30 or k141_187_137.
- 4-Hydroxy-2-oxopentanoate → Acetaldehyde + Pyruvate in the cytosol. 4-hydroxy-2-oxopentanoate aldolase (EC 4.1.2.n4, 4.1.3.39), encoded by k141_187_135.
- Acetaldehyde + H2O + NAD+ → Acetate + 2 H+ + NADH in the cytosol. Aldehyde dehydrogenase (acetaldehyde, NAD) (EC 1.2.1.3, 1.2.1.5), encoded by k141_106_337 or k141_134_54 or k141_139_135 or k141_187_177 or k141_21_49 or k141_43_44.
- Acetaldehyde + H2O + NADP+ → Acetate + 2 H+ + NADPH in the cytosol. Aldehyde dehydrogenase (acetaldehyde, NADP) (EC 1.2.1.-, 1.2.1.4, 1.2.1.5), encoded by k141_134_54 or k141_139_135 or k141_155_13 or k141_168_6 or k141_187_177 or k141_32_74 or k141_43_44 or k141_47_5.
- 3-(3-hydroxy-phenyl)propionate + H+ + NADH + O2 → 3-(2,3-Dihydroxyphenyl)propanoate + H2O + NAD+ in the cytosol. 3-(3-hydroxy-phenyl)propionate hydroxylase (EC 1.14.13.127), encoded by k141_187_140.
- 3-(2,3-Dihydroxyphenyl)propanoate + O2 → H+ + 2-Hydroxy-6-oxonona-2,4-diene-1,9-dioate in the cytosol. 2,3-dihydroxypheylpropionate 1,2-dioxygenase (EC 1.13.11.16), encoded by k141_187_139.
- H2O + 2-Hydroxy-6-oxonona-2,4-diene-1,9-dioate → H+ + 2-Oxopent-4-enoate + Succinate in the cytosol. 2-hydroxy-6-ketonona-2,4-dienedioic acid hydrolase (EC 3.7.1.14), encoded by k141_187_138.
- 1,4-alpha-D-glucan → Maltohexaose in the cytosol. Alpha-amylase, encoded by k141_139_310.
- Maltose + Maltohexaose → D-Glucose + Maltoheptaose in the cytosol. Amylomaltase (maltohexaose) (EC 2.4.1.25), encoded by k141_62_140.
- D-Glucose ⇌ D-Fructose in the cytosol. Xylose isomerase (EC 5.3.1.5), encoded by k141_43_20.
- ATP + D-Fructose → ADP + D-Fructose 6-phosphate + H+ in the cytosol. Hexokinase (D-fructose:ATP) (EC 2.7.1.1, 2.7.1.4), encoded by k141_101_99 or k141_158_1 or k141_187_100 or k141_81_35.
- D-Fructose 6-phosphate + H2O → D-Fructose + Phosphate in the cytosol. D-fructose 6-phosphate phosphatase, encoded by k141_106_306 or k141_113_57 or k141_138_33 or k141_152_21 or k141_81_90.
- D-Mannitol 1-phosphate + NAD+ ⇌ D-Fructose 6-phosphate + H+ + NADH in the cytosol. Mannitol-1-phosphate 5-dehydrogenase (EC 1.1.1.17), encoded by k141_43_52.
- D-Mannose 6-phosphate ⇌ D-Fructose 6-phosphate in the cytosol. Mannose-6-phosphate isomerase (EC 5.3.1.8), encoded by k141_139_2 or k141_93_21.
- NAD+ + D-Sorbitol 6-phosphate ⇌ D-Fructose 6-phosphate + H+ + NADH in the cytosol. Sorbitol-6-phosphate dehydrogenase (EC 1.1.1.140), encoded by k141_106_295.
- H2O + Maltoheptaose → D-Glucose + Maltohexaose in the cytosol. Maltodextrin glucosidase (maltoheptaose) (EC 3.2.1.20), encoded by k141_152_17 or k141_187_92 or k141_47_34.
- H2O + Maltohexaose → D-Glucose + Maltopentaose in the cytosol. Maltodextrin glucosidase (maltohexaose) (EC 3.2.1.20), encoded by k141_152_17 or k141_187_92 or k141_47_34.
- Maltose + Maltopentaose → D-Glucose + Maltohexaose in the cytosol. Amylomaltase (maltopentaose) (EC 2.4.1.25), encoded by k141_62_140.
- Maltohexaose + Phosphate ⇌ D-Glucose 1-phosphate + Maltopentaose in the cytosol. Maltodextrin phosphorylase (maltohexaose) (EC 2.4.1.1), encoded by k141_62_139.
- Maltopentaose + Phosphate ⇌ D-Glucose 1-phosphate + Maltotetraose in the cytosol. Maltodextrin phosphorylase (maltopentaose) (EC 2.4.1.1), encoded by k141_62_139.
- Maltoheptaose + Phosphate ⇌ D-Glucose 1-phosphate + Maltohexaose in the cytosol. Maltodextrin phosphorylase (maltoheptaose) (EC 2.4.1.1), encoded by k141_62_139.
- D-Glucose 1-phosphate ⇌ D-Glucose 6-phosphate in the cytosol. Phosphoglucomutase (EC 5.4.2.2, 5.4.2.5, 5.4.2.8), encoded by k141_106_306 or k141_137_42 or k141_138_50 or k141_168_159 or k141_213_57 or k141_93_22.
- D-Glucose 6-phosphate + UDPglucose → H+ + Alpha,alpha'-Trehalose 6-phosphate + UDP in the cytosol. Alpha,alpha-trehalose-phosphate synthase (UDP-forming) (EC 2.4.1.15), encoded by k141_139_283.
- H2O + Alpha,alpha'-Trehalose 6-phosphate → D-Glucose 6-phosphate + D-Glucose in the cytosol. Trehalose-6-phosphate hydrolase (EC 3.2.1.122, 3.2.1.93), encoded by k141_47_34.
- H2O + Alpha,alpha'-Trehalose 6-phosphate → Phosphate + Trehalose in the cytosol. Trehalose-phosphatase (EC 3.1.3.12), encoded by k141_139_283 or k141_139_284 or k141_168_102.
- Trehalose ⇌ Maltose in the cytosol. Maltose trehalose isomerase (EC 5.4.99.16), encoded by k141_43_26 or k141_47_34.
- Maltose + Maltotriose → D-Glucose + Maltotetraose in the cytosol. Amylomaltase (maltotriose) (EC 2.4.1.25), encoded by k141_62_140.
- Maltose + Maltotetraose → D-Glucose + Maltopentaose in the cytosol. Amylomaltase (maltotetraose) (EC 2.4.1.25), encoded by k141_62_140.
- H2O + Maltopentaose → D-Glucose + Maltotetraose in the cytosol. Maltodextrin glucosidase (maltopentaose) (EC 3.2.1.20, 3.2.1.74), encoded by k141_152_17 or k141_187_92 or k141_47_34.
- H2O + Maltotetraose → D-Glucose + Maltotriose in the cytosol. Maltodextrin glucosidase (maltotetraose), encoded by k141_152_17 or k141_187_92 or k141_47_34.
- H2O + Maltotriose → D-Glucose + Maltose in the cytosol. Maltodextrin glucosidase (maltotriose) (EC 3.2.1.20), encoded by k141_152_17 or k141_187_92 or k141_47_34.
- H2O + Trehalose → 2 D-Glucose in the cytosol. Alpha,alpha-trehalase (EC 3.2.1.28), encoded by k141_158_8 or k141_41_41.
- Alpha-D-Galactose 1-phosphate + UDPglucose ⇌ D-Glucose 1-phosphate + UDPgalactose in the cytosol. UDPglucose--hexose-1-phosphate uridylyltransferase (EC 2.7.7.12), encoded by k141_174_48.
- UDPglucose ⇌ UDPgalactose in the cytosol. UDPglucose 4-epimerase (EC 5.1.3.2), encoded by k141_113_21 or k141_137_35 or k141_174_47.
- 1,4-alpha-D-glucan → Maltohexaose in the periplasm. Alpha-amylase (periplasm), encoded by k141_43_26.
- Arbutin 6-phosphate + H2O → D-Glucose 6-phosphate + Hydroquinone in the cytosol. Arbutin 6-phosphate glucohydrolase (EC 3.2.1.86), encoded by k141_106_284 or k141_106_84 or k141_139_123 or (k141_106_84 and k141_139_123).
- N-acetylmuramate 6-phosphate + H2O → N-Acetyl-D-glucosamine 6-phosphate + D-Lactate in the cytosol. N-acetylmuramate 6-phosphate hydrolase (EC 4.2.1.126), encoded by k141_134_72.
- N-Acetyl-D-glucosamine 6-phosphate + H2O → Acetate + D-Glucosamine 6-phosphate in the cytosol. N-acetylglucosamine-6-phosphate deacetylase (EC 3.5.1.25), encoded by k141_168_122 or k141_213_68.
- D-Glucosamine 6-phosphate + H2O → D-Fructose 6-phosphate + Ammonium in the cytosol. Glucosamine-6-phosphate deaminase (EC 3.5.99.6), encoded by k141_168_128 or k141_213_67.
- N-Acetyl-D-mannosamine 6-phosphate ⇌ N-Acetyl-D-glucosamine 6-phosphate in the cytosol. N-acetylmannosamine 6-phosphate epimerase (EC 5.1.3.9), encoded by k141_168_200.
- N-Acetylneuraminate → N-Acetyl-D-mannosamine + Pyruvate in the cytosol. N-Acetylneuraminate lyase (EC 4.1.3.3), encoded by k141_168_202 or k141_59_5.
- N-Acetyl-D-mannosamine + ATP → N-Acetyl-D-mannosamine 6-phosphate + ADP + H+ in the cytosol. N-acetyl-D-mannosamine kinase (EC 2.7.1.60), encoded by k141_168_199.
- Adenosine + H2O → Adenine + D-Ribose in the cytosol. Adenosine hydrolase (EC 3.2.2.1, 3.2.2.7, 3.2.2.8), encoded by k141_101_95 or k141_194_57 or k141_213_83.
- ATP + D-Ribose → ADP + H+ + Alpha-D-Ribose 5-phosphate in the cytosol. Ribokinase (EC 2.7.1.15), encoded by k141_138_87 or k141_81_35 or k141_92_12.
- Alpha-D-Ribose 1-phosphate ⇌ Alpha-D-Ribose 5-phosphate in the cytosol. Phosphopentomutase (EC 5.4.2.2, 5.4.2.7), encoded by k141_168_159 or k141_194_5 or k141_62_177 or k141_93_22.
- H2O + Alpha-D-Ribose 5-phosphate → Phosphate + D-Ribose in the cytosol. Ribose 5-phosphate phosphatase, encoded by k141_106_306 or k141_138_33 or k141_152_21 or k141_213_70 or k141_81_90.
- Butanol + NAD+ ⇌ Butanal + H+ + NADH in the cytosol. Alcohol dehydrogenase (butanol) (EC 1.1.1.-), encoded by k141_26_20 or k141_43_45.
- Butanal + H2O + NAD+ → Butyrate (n-C4:0) + 2 H+ + NADH in the cytosol. Aldehyde dehydrogenase (butanal, NAD), encoded by k141_187_177.
- Acetyl-CoA + Butyrate (n-C4:0) → Acetate + Butanoyl-CoA in the cytosol. Acetyl-CoA:butyrate-CoA transferase (EC 2.8.3.8), encoded by k141_101_154 and k141_101_155.
- H2O + NAD+ + Phenylacetaldehyde ⇌ 2 H+ + NADH + Phenylacetic acid in the cytosol. Aldehyde dehydrogenase (phenylacetaldehyde, NAD) (EC 1.2.1.39, 1.2.1.5), encoded by k141_134_54 or k141_163_27 or k141_187_177 or k141_21_132 or k141_21_49 or k141_43_44.
- H2O + NADP+ + Propanal → 2 H+ + NADPH + Propionate (n-C3:0) in the cytosol. Aldehyde dehydrogenase (propanal, NADP), encoded by k141_168_6 or k141_43_44 or k141_47_5.
- Allantoate + 2 H2O + 2 H+ → CO2 + 2 Ammonium + (-)-Ureidoglycolate in the cytosol. Allantoate amidohydrolase (EC 3.5.3.9), encoded by k141_109_4 or k141_109_5.
- D-Altronate → 2-Dehydro-3-deoxy-D-gluconate + H2O in the cytosol. Altronate hydrolase (EC 4.2.1.7), encoded by k141_168_80.
- 2-Dehydro-3-deoxy-D-gluconate + ATP → 2-Dehydro-3-deoxy-D-gluconate 6-phosphate + ADP + H+ in the cytosol. 2-dehydro-3-deoxygluconokinase (EC 2.7.1.178, 2.7.1.45), encoded by k141_101_31 or k141_138_87 or k141_158_1.
- D Arabinose ⇌ D-Ribulose in the cytosol. L-fucose isomerase (EC 5.3.1.3), encoded by k141_106_196.
- L-Arabinose ⇌ L-Ribulose in the cytosol. L-arabinose isomerase (EC 5.3.1.4, 5.3.1.5), encoded by k141_194_89.
- ATP + L-Ribulose → ADP + H+ + L-Ribulose 5-phosphate in the cytosol. L-ribulokinase (L-ribulose) (EC 2.7.1.16), encoded by k141_143_36 or k141_194_90.
- L-Ribulose 5-phosphate ⇌ D-Xylulose 5-phosphate in the cytosol. L-ribulose-phosphate 4-epimerase (EC 5.1.3.4), encoded by k141_194_88 or k141_43_38 or k141_62_171 or k141_84_186.
- L-ascorbate-6-phosphate + H2O → 3-keto-L-gulonate-6-phosphate + H+ in the cytosol. L-ascorbate 6-phosphate lactonase (EC 3.1.1.-), encoded by k141_84_180.
- 3-keto-L-gulonate-6-phosphate + H+ → CO2 + L-Xylulose 5-phosphate in the cytosol. 3-keto-L-gulonate 6-phosphate decarboxylase (EC 4.1.1.85), encoded by k141_43_36 or k141_84_184.
- L-Xylulose 5-phosphate → L-Ribulose 5-phosphate in the cytosol. L-xylulose 5-phosphate 3-epimerase (EC 5.-.-.-, 5.1.3.22), encoded by k141_43_37 or k141_84_185.
- 6-Phospho-beta-D-glucosyl-(1,4)-D-glucose + H2O → D-Glucose 6-phosphate + D-Glucose in the cytosol. 6-phospho-beta-glucosidase, encoded by k141_106_284 or k141_106_84 or k141_139_123.
- Cyclic diguanosine monophosphate + H2O → 5-Phosphoguanylyl(3->5)guanosine + H+ in the cytosol. 3,5-cyclic-nucleotide phosphodiesterase, encoded by k141_101_153 or k141_101_16 or k141_134_5 or k141_139_219 or k141_158_2 or k141_187_174 or k141_21_34 or k141_33_9 or k141_34_5.
- Trans-Cinnamate + H+ + NADH + O2 → Cis-3-(3-carboxyethenyl)-3,5-cyclohexadiene-1,2-diol + NAD+ in the cytosol. Cinnamate dioxygenase (EC 1.14.12.19), encoded by k141_1_90 and k141_1_91 and k141_1_92 and k141_1_94.
- Cis-3-(3-carboxyethenyl)-3,5-cyclohexadiene-1,2-diol + NAD+ → 2,3-dihydroxicinnamic acid + H+ + NADH in the cytosol. 2,3-dihydroxycinnamate dehydrogenase (EC 1.3.1.87), encoded by k141_1_93.
- Cytidine + H2O → Cytosine + D-Ribose in the cytosol. Cytidine hydrolase (EC 3.2.2.3, 3.2.2.8), encoded by k141_101_95 or k141_194_57 or k141_213_83.
- 2,3-diaminopropionate + H2O + H+ → 2 Ammonium + Pyruvate in the cytosol. 2,3-diaminopropionate amonnia lyase (EC 4.3.1.15), encoded by k141_106_114.
- Diacetylchitobiose-6-phosphate + H2O → N-Acetyl-D-glucosamine 6-phosphate + N-Acetyl-D-glucosamine in the cytosol. Diacetylchitobiose-6-phosphate hydrolase, encoded by k141_139_123.
- 2,5-diketo-D-gluconate + H+ + NADPH → 2-Dehydro-L-gulonate + NADP+ in the cytosol. 2,5-diketo-D-gluconate reductase, encoded by k141_161_28 or k141_168_7.
- 2-Dehydro-L-gulonate + H+ + NADH → D-Gluconate + NAD+ in the cytosol. 2-Dehydro-L-gulonate reductase to gluconate (NADH), encoded by k141_43_8.
- 2-Dehydro-L-gulonate + H+ + NADPH → D-Gluconate + NADP+ in the cytosol. 2-Dehydro-L-gulonate reductase to gluconate (NADPH), encoded by k141_43_8.
- 2-Dehydro-L-gulonate + H+ + NADH → L-Idonate + NAD+ in the cytosol. 2-dehydro-L-gulonate reductase (NADH), encoded by k141_43_8.
- 2-Dehydro-L-gulonate + H+ + NADPH → L-Idonate + NADP+ in the cytosol. 2-dehydro-L-gulonate reductase (NADPH), encoded by k141_43_8.
- 2,5-diketo-D-gluconate + H+ + NADH → 5-Dehydro-D-gluconate + NAD+ in the cytosol. 2,5-diketo-D-gluconate reductase (NADH), encoded by k141_43_8.
- 2,5-diketo-D-gluconate + H+ + NADPH → 5-Dehydro-D-gluconate + NADP+ in the cytosol. 2,5-diketo-D-gluconate reductase (NADPH) (EC 1.1.1.215), encoded by k141_43_8.
- ATP + Deoxyribose → 2-Deoxy-D-ribose 5-phosphate + ADP + H+ in the cytosol. Deoxyribokinase (EC 2.7.1.15), encoded by k141_138_87 or k141_81_35 or k141_92_12.
- 2-Deoxy-D-ribose 5-phosphate → Acetaldehyde + Glyceraldehyde 3-phosphate in the cytosol. Deoxyribose-phosphate aldolase (EC 4.1.2.4), encoded by k141_194_3.
- 2-Deoxy-D-ribose 1-phosphate ⇌ 2-Deoxy-D-ribose 5-phosphate in the cytosol. Phosphopentomutase 2 (deoxyribose) (EC 5.4.2.7), encoded by k141_194_5.
- D-tartrate → H2O + Oxaloacetate in the cytosol. D(-)-tartrate dehydratase (EC 4.2.1.81), encoded by k141_106_233 or k141_139_1 or k141_84_113.
- D-Xylonate ⇌ 2-dehydro-3-deoxy-D-arabinonate + H2O in the cytosol. D-xylonate dehydratase, encoded by k141_3_12.
- D-Fructose 1-phosphate + H2O → D-Fructose + Phosphate in the cytosol. D-fructose 1-phosphate phosphatase, encoded by k141_106_306 or k141_138_33 or k141_152_21 or k141_81_90.
- L-Fucose ⇌ L-fuculose in the cytosol. L-fucose isomerase (EC 5.3.1.3), encoded by k141_106_196.
- ATP + L-fuculose → ADP + L-Fuculose 1-phosphate + H+ in the cytosol. L-fuculokinase (EC 2.7.1.51), encoded by k141_106_195.
- H2O + Sucrose 6-phosphate → D-Fructose + D-Glucose 6-phosphate in the cytosol. Beta-fructofuranosidase (EC 3.2.1.26), encoded by k141_81_34.
- ATP + D-Fructose 1-phosphate → ADP + D-Fructose 1,6-bisphosphate + H+ in the cytosol. Fructose-1-phosphate kinase (EC 2.7.1.56), encoded by k141_101_101.
- Glycerol 2-phosphate + H2O → Glycerol + Phosphate in the cytosol. Glycerol-2-phosphate phosphatase (EC 3.1.3.19), encoded by k141_1_85.
- Glycerol 2-phosphate + H2O → Glycerol + Phosphate in the periplasm. Glycerol 2-phosphate phosphatase (periplasmic) (EC 3.1.3.19), encoded by k141_187_111 or k141_84_50.
- D-Galactarate → 5-Dehydro-4-deoxy-D-glucarate + H2O in the cytosol. Galactarate dehydratase (EC 4.2.1.42), encoded by k141_168_113 or k141_17_31.
- 5-Dehydro-4-deoxy-D-glucarate → 2-Hydroxy-3-oxopropanoate + Pyruvate in the cytosol. 5-dehydro-4-deoxyglucarate aldolase (EC 4.1.2.20), encoded by k141_168_111.
- Hydroxypyruvate ⇌ 2-Hydroxy-3-oxopropanoate in the cytosol. Hydroxypyruvate isomerase (EC 5.3.1.22), encoded by k141_155_4.
- 2-Hydroxy-3-oxopropanoate + H+ + NADH ⇌ (R)-Glycerate + NAD+ in the cytosol. Tartronate semialdehyde reductase (EC 1.1.1.60), encoded by k141_155_3 or k141_168_110.
- L-Galactonate + NAD+ → H+ + NADH + D-Tagaturonate in the cytosol. L-galactonate oxidoreductase (EC 1.1.1.), encoded by k141_163_20.
- D-Galacturonate ⇌ D-Tagaturonate in the cytosol. Glucuronate isomerase (D-galacturonate) (EC 5.3.1.12), encoded by k141_168_81.
- D-Altronate + NAD+ ⇌ H+ + NADH + D-Tagaturonate in the cytosol. Tagaturonate reductase (EC 1.1.1.58), encoded by k141_143_26.
- D-Galactonate → 2-Dehydro-3-deoxy-D-galactonate + H2O in the cytosol. Galactonate dehydratase (EC 4.2.1.140, 4.2.1.6), encoded by k141_138_28.
- 2-Dehydro-3-deoxy-D-galactonate + ATP → 2-Dehydro-3-deoxy-D-galactonate 6-phosphate + ADP + H+ in the cytosol. 2-dehydro-3-deoxygalactonokinase (EC 2.7.1.178, 2.7.1.58), encoded by k141_138_30.
- Beta D-Galactose → D-Galactose in the periplasm. Aldose-1-epimerase (EC 5.1.3.3), encoded by k141_174_50.
- H2O + Melibiose → D-Galactose + D-Glucose in the cytosol. A-galactosidase (melibiose) (EC 3.2.1.22), encoded by k141_152_17 or k141_187_92 or k141_84_110.
- ATP + D-Galactose ⇌ ADP + Alpha-D-Galactose 1-phosphate + H+ in the cytosol. Galactokinase (EC 2.7.1.6), encoded by k141_174_49 or k141_93_25.
- D-Glucarate → 5-Dehydro-4-deoxy-D-glucarate + H2O in the cytosol. Glucarate dehydratase (EC 4.2.1.40), encoded by k141_106_210 or k141_106_211.
- Galactitol 1-phosphate + NAD+ ⇌ H+ + NADH + D-Tagatose 6-phosphate in the cytosol. Galactitol-1-phosphate dehydrogenase (EC 1.1.1.251), encoded by k141_101_22 or k141_137_38 or k141_17_32 or k141_84_45.
- ATP + D-Tagatose 6-phosphate → ADP + H+ + D-Tagatose 1,6-biphosphate in the cytosol. Phosphofructokinase (EC 2.7.1.11, 2.7.1.144, 2.7.1.56), encoded by k141_101_26 or k141_139_112 or k141_92_83.
- Glycolate + Ubiquinone-8 → Glyoxylate + Ubiquinol-8 in the cytosol. Glycolate oxidase, encoded by k141_32_45 or (k141_32_43 and k141_32_44 and k141_32_45).
- Glycolate + Menaquinone 8 → Glyoxylate + Menaquinol 8 in the cytosol. Glycolate oxidase, encoded by k141_32_45 or (k141_32_43 and k141_32_44 and k141_32_45).
- 2-Demethylmenaquinone 8 + Glycolate → 2-Demethylmenaquinol 8 + Glyoxylate in the cytosol. Glycolate oxidase, encoded by k141_32_45 or (k141_32_43 and k141_32_44 and k141_32_45).
- 3-Phosphohydroxypyruvate + H2O → Hydroxypyruvate + Phosphate in the cytosol. 3-phosphohydroxypyruvate phosphatase, encoded by k141_139_201.
- H+ + Hydroxypyruvate + NADH → (R)-Glycerate + NAD+ in the cytosol. Hydroxypyruvate reductase (NADH) (EC 1.1.1.26, 1.1.1.29, 1.1.1.81), encoded by k141_106_74 or k141_157_52 or k141_21_89 or k141_43_8.
- H+ + Hydroxypyruvate + NADPH → (R)-Glycerate + NADP+ in the cytosol. Hydroxypyruvate reductase (NADPH) (EC 1.1.1.79, 1.1.1.81), encoded by k141_106_74 or k141_157_52 or k141_43_8.
- Myo-Inositol + O2 ⇌ D-Glucuronate + H2O + H+ in the cytosol. Myo-Inositol:oxygen oxidoreductase (EC 1.13.99.1), encoded by k141_62_43.
- D-Glucuronate ⇌ D-Fructuronate in the cytosol. Glucuronate isomerase (D-glucuronate) (EC 5.3.1.12), encoded by k141_168_81.
- D-Mannonate + NAD+ ⇌ D-Fructuronate + H+ + NADH in the cytosol. Mannonate oxidoreductase (EC 1.1.1.57), encoded by k141_143_5 or k141_163_67.
- H2O + Lactose → D-Galactose + D-Glucose in the cytosol. B-galactosidase (EC 3.2.1.108, 3.2.1.23), encoded by k141_101_66 or k141_168_65 or k141_187_143.
- H2O + Lactose → D-Galactose + D-Glucose in the periplasm. B-galactosidase (EC 3.2.1.108, 3.2.1.23), encoded by k141_101_66.
- L-Lyxose → L-Xylulose in the cytosol. Lyxose isomerase (EC 5.3.1.-), encoded by k141_92_32.
- ATP + L-Xylulose → ADP + H+ + L-Xylulose 5-phosphate in the cytosol. L-xylulokinase (EC 2.7.1.53), encoded by k141_194_90 or k141_43_35.
- D-Malate + NAD+ → CO2 + NADH + Pyruvate in the cytosol. Malate decarboxylating oxidoreductase (decarboxylating) (EC 1.1.1.83), encoded by k141_139_187.
- H2O + 2(alpha-D-Mannosyl-6-phosphate)-D-glycerate → (R)-Glycerate + D-Mannose 6-phosphate in the cytosol. 2-O-alpha-mannosyl-6-phosphate-D-glycerate hydrolase (EC 3.2.1.170), no gene assigned.
- H2O + D-Mannose 6-phosphate → D-Mannose + Phosphate in the cytosol. Mannose 6-phosphate phosphatase, encoded by k141_113_57 or k141_138_33 or k141_139_116 or k141_152_21.
- ATP + D-Mannose → ADP + H+ + D-Mannose 6-phosphate in the cytosol. Hexokinase (D-mannose:ATP) (EC 2.7.1.1, 2.7.1.7), encoded by k141_187_100 or k141_54_24.
- D-Mannose 1-phosphate ⇌ D-Mannose 6-phosphate in the cytosol. Phosphomannomutase (EC 5.4.2.8), encoded by k141_168_159 or k141_93_22.
- H2O + 1-O-methyl-Beta-D-glucuronate → D-Glucuronate + Methanol in the cytosol. 1-O-Methyl-Beta-D-glucuronidase, encoded by k141_139_6.
- Methanol + NAD+ ⇌ Formaldehyde + H+ + NADH in the cytosol. Alcohol dehydrogenase (methanol) (EC 1.1.1.244), encoded by k141_139_121 or k141_187_131 or k141_43_45.
- D-Mannonate → 2-Dehydro-3-deoxy-D-gluconate + H2O in the cytosol. D-mannonate hydrolyase (EC 4.2.1.8), encoded by k141_163_68.
- 2-Oxobutanoate + CoA → Formate + Propanoyl-CoA in the cytosol. 2-Oxobutanoate formate lyase (EC 2.3.1.54), encoded by k141_152_105 or k141_31_9 or k141_92_121 or (k141_152_104 and k141_152_105) or (k141_152_104 and k141_168_101) or (k141_152_23 and k141_92_121) or (k141_152_104 and k141_152_105 and k141_31_9).
- Formyl-CoA(4-) + Oxalate ⇌ Formate + Oxalyl-CoA in the cytosol. Formyl-CoA Transferase (EC 2.8.3.16), encoded by k141_81_23.
- H+ + Oxalyl-CoA → CO2 + Formyl-CoA(4-) in the cytosol. Oxalyl-CoA decarboxylase (EC 4.1.1.8), encoded by k141_81_24.
- H+ + NADPH + O2 + Phenylacetyl-CoA → H2O + NADP+ + Ring 1,2-epoxyphenylacetyl-CoA in the cytosol. Ring 1,2-phenylacetyl-CoA epoxidase (NADPH), encoded by k141_152_77.
- Ring 1,2-epoxyphenylacetyl-CoA ⇌ 2-oxepin-2(3H)-ylideneacetyl-CoA in the cytosol. Ring 1,2-epoxyphenylacetyl-CoA isomerase (oxepin-CoA forming), encoded by k141_81_118.
- 2-oxepin-2(3H)-ylideneacetyl-CoA + 2 H2O + NADP+ → 3-oxo-5,6-dehydrosuberyl-CoA + 2 H+ + NADPH in the cytosol. Oxepin-CoA hydrolase/ 3-oxo-5,6-dehydrosuberyl-CoA semialdehyde dehydrogenase (NADP+), no gene assigned.
- 3-oxo-5,6-dehydrosuberyl-CoA + CoA → 2,3-dehydroadipyl-CoA + Acetyl-CoA in the cytosol. 3-oxo-5,6-dehydrosuberyl-CoA thiolase (EC 2.3.1.223), encoded by k141_113_74 or (k141_113_74 and k141_81_118).
- 2,3-dehydroadipyl-CoA + H2O ⇌ (3S)-3-Hydroxyadipyl-CoA in the cytosol. 2,3-dehydroadipyl-CoA hydratase (EC 4.2.1.17), encoded by k141_113_75 or k141_194_64 or k141_81_43.
- Acetoacetate + Acetyl-CoA → Acetoacetyl-CoA + Acetate in the cytosol. Acetyl-CoA:acetoacetyl-CoA transferase (EC 2.8.3.8, 2.8.3.9), encoded by k141_139_83 or (k141_101_154 and k141_101_155).
- Acetyl-CoA + Hexanoate (n-C6:0) → Acetate + Hexanoyl-CoA (n-C6:0CoA) in the cytosol. Acetyl-CoA:hexanoate-CoA transferase (EC 2.8.3.8), encoded by k141_101_154 and k141_101_155.
- 6 H2O + Myo-Inositol hexakisphosphate → Myo-Inositol + 6 Phosphate in the periplasm. Phytase (periplasm), encoded by k141_157_87.
- H+ + D-Lactaldehyde + NADPH → (R)-Propane-1,2-diol + NADP+ in the cytosol. Propane-1,2-diol:NADP+ 1-oxidoreductase (EC 1.1.1), encoded by k141_168_7 or k141_187_160.
- H+ + NADH + O2 + Phenylpropanoate → Cis-3-(3-carboxyethyl)-3,5-cyclohexadiene-1,2-diol + NAD+ in the cytosol. Phenylpropanoate Dioxygenase (EC 1.14.12.19), encoded by k141_1_90 and k141_1_91 and k141_1_92 and k141_1_94.
- Cis-3-(3-carboxyethyl)-3,5-cyclohexadiene-1,2-diol + NAD+ → 3-(2,3-Dihydroxyphenyl)propanoate + H+ + NADH in the cytosol. 2,3-dihydroxyphenylpropionate dehydrogenase (EC 1.3.1.87), encoded by k141_1_93.
- H2O + Alpha-D-Ribose 5-phosphate → Phosphate + D-Ribose in the periplasm. Ribose 5-phosphate phosphatase, encoded by k141_187_111 or k141_84_50.
- L-Rhamnose ⇌ L-Rhamnulose in the cytosol. L-rhamnose isomerase (EC 5.3.1.14), encoded by k141_92_32.
- ATP + L-Rhamnulose → ADP + H+ + L-Rhamnulose 1-phosphate in the cytosol. Rhamnulokinase (EC 2.7.1.5), encoded by k141_92_33.
- H2O + D-Ribulose 5-phosphate → Phosphate + D-Ribulose in the cytosol. Ribulose-5-Phosphate Phosphatase, encoded by k141_81_90.
- H2O + Sucrose → D-Fructose + D-Glucose in the cytosol. Sucrose hydrolyzing enzyme (EC 2.4.1.10, 2.4.1.4, 2.4.1.9, 3.2.1.10, 3.2.1.20, 3.2.1.26, 3.2.1.48), encoded by k141_47_34 or k141_81_34.
- ATP + D-Tagatose-1-phosphate → ADP + 3 H+ + D-Tagatose 1,6-biphosphate in the cytosol. D Tagatose 1 phosphate kinase, encoded by k141_139_112.
- L-tartrate → H2O + Oxaloacetate in the cytosol. L(+)-tartrate dehydratase (EC 4.2.1.32), encoded by k141_168_51 and k141_168_52.
- 2-Oxoglutarate + O2 + Taurine → Aminoacetaldehyde + CO2 + H+ + Sulfite + Succinate in the cytosol. Taurine dioxygenase (EC 1.14.11.17), encoded by k141_187_123.
- H2O + Trehalose → 2 D-Glucose in the periplasm. Alpha,alpha-trehalase (periplasm) (EC 3.2.1.28), encoded by k141_41_41.
- H2O + UDP-N-acetyl-D-galactosamine → N-Acetyl-D-galactosamine 1-phosphate + 2 H+ + UMP in the periplasm. UDP-N-acetyl-D-galactosamine pyrophosphohydrolase (periplasm) (EC 3.6.1.45), encoded by k141_187_14.
- N-Acetyl-D-galactosamine 1-phosphate + H2O → N-Acetyl-D-galactosamine + Phosphate in the periplasm. N-acetyl-D-galactosamine 1-phosphatase (periplasm) (EC 3.1.3.10), no gene assigned.
- H2O + UDP-N-acetyl-D-glucosamine → N-Acetyl-D-glucosamine 1-phosphate + 2 H+ + UMP in the periplasm. UDP-N-acetyl-D-glucosamine pyrophosphohydrolase (periplasm) (EC 3.6.1.45), encoded by k141_187_14.
- H2O + UDPgalactose → Alpha-D-Galactose 1-phosphate + 2 H+ + UMP in the periplasm. UDPgalactose pyrophosphohydrolase (EC 3.6.1.45), encoded by k141_187_14.
- Alpha-D-Galactose 1-phosphate + H2O → D-Galactose + Phosphate in the periplasm. D-galactose 1-phosphatase (EC 3.1.3.94), encoded by k141_157_74.
- H2O + UDPglucose → D-Glucose 1-phosphate + 2 H+ + UMP in the periplasm. UDPglucose pyrophosphohydrolase (EC 3.6.1.45, 3.6.1.8, 3.6.1.9), encoded by k141_187_14.
- H2O + UDP-D-glucuronate → D-Glucuronate 1-phosphate + 2 H+ + UMP in the periplasm. UDP-D-glucuronate pyrophosphohydrolase (periplasm), encoded by k141_187_14.
- H2O + Uridine → D-Ribose + Uracil in the cytosol. Uridine hydrolase (EC 3.2.2.3), encoded by k141_101_95 or k141_194_57 or k141_213_83.
- FAD + Pentanoyl-CoA ⇌ FADH2 + Pent-2-enoyl-CoA in the cytosol. Acyl-CoA dehydrogenase (pentanoyl-CoA), encoded by k141_180_6 or k141_194_67.
- D-Xylose ⇌ D-Xylulose in the cytosol. Xylose isomerase (EC 5.3.1.5), encoded by k141_43_20.
- ATP + D-Xylulose → ADP + H+ + D-Xylulose 5-phosphate in the cytosol. Xylulokinase (EC 2.7.1.17), encoded by k141_194_90 or k141_43_19.
- Gamma-glutamyl-gamma-butyraldehyde + H2O + NADP+ ⇌ Gamma-glutamyl-gamma aminobutyric acid + 2 H+ + NADPH in the cytosol. Gamma-glutamyl-gamma aminobutyric acid dehydrogenase (EC 1.2.1.-), encoded by k141_21_49.
- Gamma-glutamyl-gamma aminobutyric acid + H2O → 4-Aminobutanoate + L-Glutamate in the cytosol. Gamma-glutamyl-gamma-aminobutyric acid hydrolase (EC 3.5.1.94), encoded by k141_21_47.
- ATP + L-Glutamate + Putrescine → ADP + Gamma-glutamyl-putrescine + H+ + Phosphate in the cytosol. Gamma glutamyl putrescine synthase (EC 6.3.1.11), encoded by k141_21_46.
- Gamma-glutamyl-putrescine + H2O + O2 → Gamma-glutamyl-gamma-butyraldehyde + Hydrogen peroxide + Ammonium in the cytosol. Gamma glutamyl putrescine oxidase, encoded by k141_21_50.

Genes: k141_92_94, k141_168_6, k141_3_13, k141_43_8, k141_163_30, k141_187_140, k141_47_8, k141_106_158, k141_139_310, k141_43_26, k141_106_284, k141_106_84, k141_139_123, k141_139_83, k141_101_154, k141_101_155, k141_187_152, k141_84_64, k141_134_72, k141_168_202, k141_59_5, k141_101_95, k141_194_57, k141_213_83, k141_168_122, k141_213_68, k141_139_121, k141_187_131, k141_43_45, k141_168_229, k141_1_97, k141_26_20, k141_34_16, k141_43_44, k141_134_54, k141_163_27, k141_187_177, k141_21_132, k141_21_49, k141_106_337, k141_139_135, k141_155_13, k141_32_74, k141_47_5, k141_106_306, k141_187_111, k141_109_4, k141_109_5, k141_168_80, k141_62_140, k141_168_200, k141_168_199, k141_106_196, k141_194_89, k141_84_180, k141_101_153, k141_101_16, k141_134_5, k141_139_219, k141_158_2, k141_187_174, k141_21_34, k141_33_9, k141_34_5, k141_1_90, k141_1_91, k141_1_92, k141_1_94, k141_106_114, k141_138_30, k141_101_31, k141_138_87, k141_158_1, k141_138_29, k141_113_75, k141_194_64, k141_81_43, k141_41_38, k141_41_39, k141_134_83, k141_134_84, k141_41_40, k141_1_93, k141_187_139, k141_163_31, k141_101_181, k141_161_28, k141_168_7, k141_81_35, k141_92_12, k141_194_3, k141_106_233, k141_139_1, k141_84_113, k141_3_12, k141_138_33, k141_152_21, k141_81_90, k141_113_57, k141_106_195, k141_106_198, k141_84_186, k141_81_34, k141_81_23, k141_101_101, k141_1_85, k141_84_50, k141_137_46, k141_213_70, k141_168_128, k141_213_67, k141_157_74, k141_168_113, k141_17_31, k141_163_20, k141_138_28, k141_174_49, k141_93_25, k141_174_50, k141_152_17, k141_187_92, k141_84_110, k141_139_116, k141_21_47, k141_21_50, k141_21_46, k141_168_111, k141_106_210, k141_106_211, k141_101_22, k141_137_38, k141_17_32, k141_84_45, k141_213_133, k141_92_116, k141_32_45, k141_32_43, k141_32_44, k141_106_223, k141_92_93, k141_47_6, k141_62_115, k141_138_50, k141_168_81, k141_187_100, k141_54_24, k141_101_99, k141_187_138, k141_187_135, k141_155_4, k141_139_201, k141_106_74, k141_157_52, k141_21_89, k141_47_7, k141_62_43, k141_43_36, k141_84_184, k141_101_66, k141_168_65, k141_187_143, k141_21_106, k141_106_199, k141_187_160, k141_92_32, k141_43_52, k141_139_187, k141_139_2, k141_93_21, k141_143_5, k141_163_67, k141_194_67, k141_187_153, k141_187_155, k141_84_4, k141_187_154, k141_139_6, k141_174_35, k141_194_142, k141_21_24, k141_47_34, k141_62_139, k141_106_65, k141_106_67, k141_163_68, k141_152_105, k141_31_9, k141_92_121, k141_152_104, k141_168_101, k141_152_23, k141_106_64, k141_187_137, k141_81_24, k141_113_74, k141_81_118, k141_152_77, k141_101_26, k141_139_112, k141_92_83, k141_137_42, k141_168_159, k141_213_57, k141_93_22, k141_157_87, k141_139_284, k141_168_102, k141_81_87, k141_194_5, k141_62_177, k141_134_46, k141_81_86, k141_143_36, k141_194_90, k141_194_88, k141_43_38, k141_62_171, k141_92_33, k141_92_31, k141_106_295, k141_143_26, k141_168_51, k141_168_52, k141_187_123, k141_168_124, k141_101_27, k141_168_117, k141_139_283, k141_158_8, k141_41_41, k141_155_3, k141_168_110, k141_187_14, k141_113_21, k141_137_35, k141_174_47, k141_174_48, k141_180_6, k141_43_37, k141_84_185, k141_43_20, k141_43_19, k141_43_35